A KEGG organism pathway
Organism: Hydrogenobaculum sp. SN (Prokaryotes > Bacteria > Aquificota > Hydrogenobaculum)
Projected from a reference pathway through KEGG orthologs, so not all of it need apply to this organism.

## Reaction sequence 1
(1) D-Glucose 1-phosphate => dTDP-glucose. dTTP + D-Glucose 1-phosphate <=> Diphosphate + dTDP-glucose (R02328, EC 2.7.7.24). Catalysed by glucose-1-phosphate thymidylyltransferase: HydSN_1551.
(2) dTDP-glucose => dTDP-4-oxo-6-deoxy-D-glucose. dTDP-glucose <=> dTDP-4-oxo-6-deoxy-D-glucose + H2O (R06513, EC 4.2.1.46). Catalysed by dTDP-glucose 4,6-dehydratase: HydSN_1549.
(3) dTDP-4-oxo-6-deoxy-D-glucose <=> dTDP-4-dehydro-beta-L-rhamnose (R06514, EC 5.1.3.13). Catalysed by dTDP-4-dehydrorhamnose 3,5-epimerase: HydSN_1550.
(4) dTDP-4-dehydro-beta-L-rhamnose => dTDP-L-rhamnose. dTDP-L-rhamnose + NADP+ <=> dTDP-4-dehydro-beta-L-rhamnose + NADPH + H+ (R02777, EC 1.1.1.133). Catalysed by dTDP-4-dehydrorhamnose reductase: HydSN_1548.

This pathway is Polyketide sugar unit biosynthesis - Hydrogenobaculum sp. SN.
KEGG pathway hys00523
Class: Metabolism > Metabolism of terpenoids and polyketides

## Modules complete in this genome
dTDP-L-Rha biosynthesis, Glc-1P => dTDP-L-Rha (M00793)
